workspaceWorkingMsiModel25Aug (franciscozorrilla/Chalmers-iGEM2018): Arachidonic acid metabolism
Organism: an organism or community that the file does not name
75 reactions and 109 genes.

- 5,12-DiHETE + NADP+ ⇌ 5-oxo-12-HETE + H+ + NADPH in the system. Carbonyl Reductase (NADPH) (EC 1.1.1.184), encoded by DHRS4 or CBR1 or CBR3.
- 5-oxo-12-HETE ⇌ 5-oxo-6-trans-LTB4 in the system. HMR 0979, no gene assigned.
- 5,12-DiHETE + H+ + NADPH + O2 → 5,12,20-TriHETE + H2O + NADP+ in the system. Leukotriene-B4 20-Monooxygenase (EC 1.14.13.30), encoded by CYP4F11 or CYP4F22 or CYP4F2 or CYP4F8 or CYP4F3.
- 15(S)-HETE + NADP+ → 15-oxoETE + H+ + NADPH in the system. HMR_0989 (EC 1.1.1.232), no gene assigned.
- 15(S)-HETE + NAD+ → 15-oxoETE + H+ + NADH in the system. HMR_0990 (EC 1.1.1.232), no gene assigned.
- 11,12,15-THETA ⇌ 15H-11,12-EETA + H2O in the system. HMR_0992 (EC 1.14.14.1), encoded by CYP3A or CYP3A43 or CYP2D6 or CYP3A5 or CYP2C18 or CYP2E1 or CYP2J2 or CYP19A1 or CYP1B1 or CYP2C9 or CYP2C8 or CYP1A1 or CYP1A2 or CYP4B1 or CYP2U1 or CYP3A4 or CYP3A7 or CYP2C19 or CYP2S1 or CYP4F11 or CYP4Z1 or CYP4F12 or CYP4X1 or CYP4F8 or CYP2B6 or CYP2F1 or CYP2A13 or CYP2A7 or CYP2A6.
- 15(S)-HPETE ⇌ 15H-11,12-EETA in the system. HMR_0991 (EC 1.14.14.1), encoded by CYP3A or CYP3A43 or CYP2D6 or CYP3A5 or CYP2C18 or CYP2E1 or CYP2J2 or CYP19A1 or CYP1B1 or CYP2C9 or CYP2C8 or CYP1A1 or CYP1A2 or CYP4B1 or CYP2U1 or CYP3A4 or CYP3A7 or CYP2C19 or CYP2S1 or CYP4F11 or CYP4Z1 or CYP4F12 or CYP4X1 or CYP4F8 or CYP2B6 or CYP2F1 or CYP2A13 or CYP2A7 or CYP2A6.
- 11,14,15-THETA ⇌ 11h-14,15-EETA + H2O in the system. HMR_0994 (EC 1.14.14.1), encoded by CYP3A or CYP3A43 or CYP2D6 or CYP3A5 or CYP2C18 or CYP2E1 or CYP2J2 or CYP19A1 or CYP1B1 or CYP2C9 or CYP2C8 or CYP1A1 or CYP1A2 or CYP4B1 or CYP2U1 or CYP3A4 or CYP3A7 or CYP2C19 or CYP2S1 or CYP4F11 or CYP4Z1 or CYP4F12 or CYP4X1 or CYP4F8 or CYP2B6 or CYP2F1 or CYP2A13 or CYP2A7 or CYP2A6.
- 11h-14,15-EETA ⇌ 15(S)-HPETE in the system. HMR_0993 (EC 1.14.14.1), encoded by CYP3A or CYP3A43 or CYP2D6 or CYP3A5 or CYP2C18 or CYP2E1 or CYP2J2 or CYP19A1 or CYP1B1 or CYP2C9 or CYP2C8 or CYP1A1 or CYP1A2 or CYP4B1 or CYP2U1 or CYP3A4 or CYP3A7 or CYP2C19 or CYP2S1 or CYP4F11 or CYP4Z1 or CYP4F12 or CYP4X1 or CYP4F8 or CYP2B6 or CYP2F1 or CYP2A13 or CYP2A7 or CYP2A6.
- 15(S)-HETE + GSSG + H2O ⇌ 15(S)-HPETE + 2 GSH in the system. HMR_0988 (EC 1.11.1.9), encoded by GPX7 or PRDX6 or GPX8 or GPX4 or GPX2 or GPX6 or GPX3 or GPX5 or GPX1.
- 14,15-DiHETE ⇌ 15(S)-HPETE in the system. HMR_1010 (EC 1.13.11.31), encoded by ALOX12.
- 15(S)-HPETE + O2 → 5,6-epoxytetraene + H2O2 in the system. HMR_1015 (EC 1.13.11.34), encoded by ALOX5.
- 5,6-epoxytetraene + H2O ⇌ lipoxin B4 in the system. HMR_1020 (EC 3.3.2.10, 3.3.2.9), encoded by EPHX2 or EPHX1.
- 5,6-epoxytetraene + H2O ⇌ lipoxin A4 in the system. HMR_1025 (EC 3.3.2.10, 3.3.2.9), encoded by EPHX2 or EPHX1.
- 5(S)-HPETE + 2 GSH → 5(S)-HETE + GSSG + H2O in the system. Glutathione Peroxidase (EC 1.11.1.9), encoded by GPX7 or PRDX6 or GPX8 or GPX4 or GPX2 or GPX6 or GPX3 or GPX5 or GPX1.
- 5(S)-HETE + 2 H+ + O2 → H2O + leukotriene B4 in the system. HMR_0961 (EC 1.13.11.31), encoded by ALOX12.
- 5(S)-HETE + H+ + NADPH + O2 → 20-hydroxy-5S-HETE + H2O + NADP+ in the system. HMR_0969 (EC 1.14.13.30), encoded by CYP4F11 or CYP4F22 or CYP4F2 or CYP4F8 or CYP4F3.
- 5(S)-HETE + 2 H+ + O2 → 5,15-DiHETE + H2O in the system. HMR_0971 (EC 1.13.11.34), encoded by ALOX5.
- 5(S)-HETE + NADP+ ⇌ 5-oxo-ETE + H+ + NADPH in the system. HMR_0973 (EC 1.1.1.184), encoded by DHRS4 or CBR1 or CBR3.
- 5-oxo-ETE + 2 H+ + O2 → 5-oxo-12-HETE + H2O in the system. HMR_0976 (EC 1.13.11.31), encoded by ALOX12.
- 12(S)-HPETE + 2 GSH → 12(S)-HETE + GSSG + H2O in the system. Arachidonate 12-Lipoxygenase (EC 1.13.11.31), encoded by ALOX12.
- 12(S)-HETE + NADP+ → 12-oxoETE + H+ + NADPH in the system. HMR_1040, no gene assigned.
- 12(S)-HETE + H+ + NADPH + O2 → 12,20-diHETE + H2O + NADP+ in the system. HMR_1071 (EC 1.14.13.30), encoded by CYP4F11 or CYP4F22 or CYP4F2 or CYP4F8 or CYP4F3.
- 12(S)-HETE + 2 H+ + O2 → 11,12-dihydroxy-(5E,7E,9E,14Z)-eicosatetraenoate + H2O in the system. HMR_1073 (EC 1.13.11.31), encoded by ALOX12.
- 12(S)-HETE + H+ + NADH ⇌ 12-hetre + NAD+ in the system. HMR_1074 (EC 1.3.1.-), encoded by PTGR1 or HSD17B12 or TECRL.
- 12(S)-HETE + 2 H+ + O2 → H2O + leukotriene B4 in the system. HMR_1075 (EC 1.13.11.34), encoded by ALOX5.
- GSH + hepoxilin A3 ⇌ hepoxilin A3-c in the system. HMR_1050 (EC 2.5.1.18), encoded by MGST1 or GSTO2 or GSTP1 or MGST2 or GSTT2 or GSTZ1 or GSTT2B or GSTM1 or GSTM5 or GSTM3 or MGST3 or PTGES or GSTO1 or HPGDS or GSTM4 or GSTA4 or GSTA3 or GSTA5 or ENSG00000184674 or GSTK1 or GSTM2 or GSTA1 or GSTA2.
- 8(S)-HPETE + 2 GSH → 8(S)-HETE + GSSG + H2O in the system. HMR_1063 (EC 1.13.11.31), encoded by ALOX12.
- 14,15-DiHETE + 2 H+ + O2 → H2O + lipoxin B4 in the system. HMR_1013 (EC 1.13.11.34), encoded by ALOX5.
- arachidonyl-CoA + H2O → arachidonate + CoA in the system. HMR_3015 (EC 3.1.2.2, 3.1.2.22), encoded by ACOT7 or ACOT2 or BAAT or ACOT4 or ACOT1 or ACOT6 or ENSG00000205794 or ACOT7 or ACOT2 or PPT1 or BAAT or ACOT4 or ACOT1 or ACOT6 or ENSG00000205794 or PPT2.
- arachidonate + H+ + NADPH + O2 → 7-HETE + H2O + NADP+ in the system. HMR_0931 (EC 1.14.14.1), encoded by CYP3A or CYP3A43 or CYP2D6 or CYP3A5 or CYP2C18 or CYP2E1 or CYP2J2 or CYP19A1 or CYP1B1 or CYP2C9 or CYP2C8 or CYP1A1 or CYP1A2 or CYP4B1 or CYP2U1 or CYP3A4 or CYP3A7 or CYP2C19 or CYP2S1 or CYP4F11 or CYP4Z1 or CYP4F12 or CYP4X1 or CYP4F8 or CYP2B6 or CYP2F1 or CYP2A13 or CYP2A7 or CYP2A6.
- arachidonate + H+ + NADPH + O2 → 8-HETE + H2O + NADP+ in the system. HMR_0932 (EC 1.14.14.1), encoded by CYP3A or CYP3A43 or CYP2D6 or CYP3A5 or CYP2C18 or CYP2E1 or CYP2J2 or CYP19A1 or CYP1B1 or CYP2C9 or CYP2C8 or CYP1A1 or CYP1A2 or CYP4B1 or CYP2U1 or CYP3A4 or CYP3A7 or CYP2C19 or CYP2S1 or CYP4F11 or CYP4Z1 or CYP4F12 or CYP4X1 or CYP4F8 or CYP2B6 or CYP2F1 or CYP2A13 or CYP2A7 or CYP2A6.
- arachidonate + H+ + NADPH + O2 → 9-HETE + H2O + NADP+ in the system. HMR_0933 (EC 1.14.14.1), encoded by CYP3A or CYP3A43 or CYP2D6 or CYP3A5 or CYP2C18 or CYP2E1 or CYP2J2 or CYP19A1 or CYP1B1 or CYP2C9 or CYP2C8 or CYP1A1 or CYP1A2 or CYP4B1 or CYP2U1 or CYP3A4 or CYP3A7 or CYP2C19 or CYP2S1 or CYP4F11 or CYP4Z1 or CYP4F12 or CYP4X1 or CYP4F8 or CYP2B6 or CYP2F1 or CYP2A13 or CYP2A7 or CYP2A6.
- arachidonate + H+ + NADPH + O2 → 10-HETE + H2O + NADP+ in the system. HMR_0934 (EC 1.14.14.1), encoded by CYP3A or CYP3A43 or CYP2D6 or CYP3A5 or CYP2C18 or CYP2E1 or CYP2J2 or CYP19A1 or CYP1B1 or CYP2C9 or CYP2C8 or CYP1A1 or CYP1A2 or CYP4B1 or CYP2U1 or CYP3A4 or CYP3A7 or CYP2C19 or CYP2S1 or CYP4F11 or CYP4Z1 or CYP4F12 or CYP4X1 or CYP4F8 or CYP2B6 or CYP2F1 or CYP2A13 or CYP2A7 or CYP2A6 or CYP4F12.
- arachidonate + H+ + NADPH + O2 → 11-HETE + H2O + NADP+ in the system. HMR_0935 (EC 1.14.14.1), encoded by CYP3A or CYP3A43 or CYP2D6 or CYP3A5 or CYP2C18 or CYP2E1 or CYP2J2 or CYP19A1 or CYP1B1 or CYP2C9 or CYP2C8 or CYP1A1 or CYP1A2 or CYP4B1 or CYP2U1 or CYP3A4 or CYP3A7 or CYP2C19 or CYP2S1 or CYP4F11 or CYP4Z1 or CYP4F12 or CYP4X1 or CYP4F8 or CYP2B6 or CYP2F1 or CYP2A13 or CYP2A7 or CYP2A6.
- arachidonate + H+ + NADPH + O2 → 13-HETE + H2O + NADP+ in the system. HMR_0936 (EC 1.14.14.1), encoded by CYP3A or CYP3A43 or CYP2D6 or CYP3A5 or CYP2C18 or CYP2E1 or CYP2J2 or CYP19A1 or CYP1B1 or CYP2C9 or CYP2C8 or CYP1A1 or CYP1A2 or CYP4B1 or CYP2U1 or CYP3A4 or CYP3A7 or CYP2C19 or CYP2S1 or CYP4F11 or CYP4Z1 or CYP4F12 or CYP4X1 or CYP4F8 or CYP2B6 or CYP2F1 or CYP2A13 or CYP2A7 or CYP2A6.
- arachidonate + H+ + NADPH + O2 → 16(R)-HETE + H2O + NADP+ in the system. HMR_0937 (EC 1.14.14.1), encoded by CYP3A or CYP3A43 or CYP2D6 or CYP3A5 or CYP2C18 or CYP2E1 or CYP2J2 or CYP19A1 or CYP1B1 or CYP2C9 or CYP2C8 or CYP1A1 or CYP1A2 or CYP4B1 or CYP2U1 or CYP3A4 or CYP3A7 or CYP2C19 or CYP2S1 or CYP4F11 or CYP4Z1 or CYP4F12 or CYP4X1 or CYP4F8 or CYP2B6 or CYP2F1 or CYP2A13 or CYP2A7 or CYP2A6.
- arachidonate + H+ + NADPH + O2 → 17-HETE + H2O + NADP+ in the system. HMR_0938 (EC 1.14.14.1), encoded by CYP3A or CYP3A43 or CYP2D6 or CYP3A5 or CYP2C18 or CYP2E1 or CYP2J2 or CYP19A1 or CYP1B1 or CYP2C9 or CYP2C8 or CYP1A1 or CYP1A2 or CYP4B1 or CYP2U1 or CYP3A4 or CYP3A7 or CYP2C19 or CYP2S1 or CYP4F11 or CYP4Z1 or CYP4F12 or CYP4X1 or CYP4F8 or CYP2B6 or CYP2F1 or CYP2A13 or CYP2A7 or CYP2A6.
- arachidonate + H+ + NADPH + O2 → 18-HETE + H2O + NADP+ in the system. HMR_0939 (EC 1.14.14.1), encoded by CYP3A or CYP3A43 or CYP2D6 or CYP3A5 or CYP2C18 or CYP2E1 or CYP2J2 or CYP19A1 or CYP1B1 or CYP2C9 or CYP2C8 or CYP1A1 or CYP1A2 or CYP4B1 or CYP2U1 or CYP3A4 or CYP3A7 or CYP2C19 or CYP2S1 or CYP4F11 or CYP4Z1 or CYP4F12 or CYP4X1 or CYP4F8 or CYP2B6 or CYP2F1 or CYP2A13 or CYP2A7 or CYP2A6.
- arachidonate + H+ + NADPH + O2 → 19(S)-HETE + H2O + NADP+ in the system. HMR_0940 (EC 1.14.14.1), encoded by CYP3A or CYP3A43 or CYP2D6 or CYP3A5 or CYP2C18 or CYP2E1 or CYP2J2 or CYP19A1 or CYP1B1 or CYP2C9 or CYP2C8 or CYP1A1 or CYP1A2 or CYP4B1 or CYP2U1 or CYP3A4 or CYP3A7 or CYP2C19 or CYP2S1 or CYP4F11 or CYP4Z1 or CYP4F12 or CYP4X1 or CYP4F8 or CYP2B6 or CYP2F1 or CYP2A13 or CYP2A7 or CYP2A6.
- arachidonate + H+ + NADPH + O2 → 20-hydroxy-arachidonate + H2O + NADP+ in the system. HMR_0941 (EC 1.14.15.3), encoded by CYP4A22 or CYP4A11.
- arachidonate + H+ + NADPH + O2 → 5,6-EET + H2O + NADP+ in the system. Unspecific Monooxygenase (EC 1.14.14.1), encoded by CYP3A or CYP3A43 or CYP2D6 or CYP3A5 or CYP2C18 or CYP2E1 or CYP2J2 or CYP19A1 or CYP1B1 or CYP2C9 or CYP2C8 or CYP1A1 or CYP1A2 or CYP4B1 or CYP2U1 or CYP3A4 or CYP3A7 or CYP2C19 or CYP2S1 or CYP4F11 or CYP4Z1 or CYP4F12 or CYP4X1 or CYP4F8 or CYP2B6 or CYP2F1 or CYP2A13 or CYP2A7 or CYP2A6.
- 5,6-EET + H2O → 5,6-DHET in the system. HMR_0945 (EC 3.3.2.9, 3.3.2.10), encoded by EPHX2 or EPHX1.
- arachidonate + FADH2 + O2 → 5,6-EET + FAD + H2O in the system. HMR_0943 (EC 1.14.14.1), encoded by CYP3A or CYP3A43 or CYP2D6 or CYP3A5 or CYP2C18 or CYP2E1 or CYP2J2 or CYP19A1 or CYP1B1 or CYP2C9 or CYP2C8 or CYP1A1 or CYP1A2 or CYP4B1 or CYP2U1 or CYP3A4 or CYP3A7 or CYP2C19 or CYP2S1 or CYP4F11 or CYP4Z1 or CYP4F12 or CYP4X1 or CYP4F8 or CYP2B6 or CYP2F1 or CYP2A13 or CYP2A7 or CYP2A6.
- arachidonate + H+ + NADPH + O2 → 8,9-EET + H2O + NADP+ in the system. Unspecific Monooxygenase (EC 1.14.14.1), encoded by CYP3A or CYP3A43 or CYP2D6 or CYP3A5 or CYP2C18 or CYP2E1 or CYP2J2 or CYP19A1 or CYP1B1 or CYP2C9 or CYP2C8 or CYP1A1 or CYP1A2 or CYP4B1 or CYP2U1 or CYP3A4 or CYP3A7 or CYP2C19 or CYP2S1 or CYP4F11 or CYP4Z1 or CYP4F12 or CYP4X1 or CYP4F8 or CYP2B6 or CYP2F1 or CYP2A13 or CYP2A7 or CYP2A6.
- 8,9-EET + H2O → 8,9-DHET in the system. HMR_0949 (EC 3.3.2.9, 3.3.2.10), encoded by EPHX2 or EPHX1.
- arachidonate + FADH2 + O2 → 8,9-EET + FAD + H2O in the system. HMR_0947 (EC 1.14.14.1), encoded by CYP3A or CYP3A43 or CYP2D6 or CYP3A5 or CYP2C18 or CYP2E1 or CYP2J2 or CYP19A1 or CYP1B1 or CYP2C9 or CYP2C8 or CYP1A1 or CYP1A2 or CYP4B1 or CYP2U1 or CYP3A4 or CYP3A7 or CYP2C19 or CYP2S1 or CYP4F11 or CYP4Z1 or CYP4F12 or CYP4X1 or CYP4F8 or CYP2B6 or CYP2F1 or CYP2A13 or CYP2A7 or CYP2A6.
- arachidonate + H+ + NADPH + O2 → 11,12-EET + H2O + NADP+ in the system. HMR 0950 (EC 1.14.14.1), encoded by CYP3A or CYP3A43 or CYP2D6 or CYP3A5 or CYP2C18 or CYP2E1 or CYP2J2 or CYP19A1 or CYP1B1 or CYP2C9 or CYP2C8 or CYP1A1 or CYP1A2 or CYP4B1 or CYP2U1 or CYP3A4 or CYP3A7 or CYP2C19 or CYP2S1 or CYP4F11 or CYP4Z1 or CYP4F12 or CYP4X1 or CYP4F8 or CYP2B6 or CYP2F1 or CYP2A13 or CYP2A7 or CYP2A6.
- 11,12-EET + H2O → 11,12-DHET in the system. HMR_0953 (EC 3.3.2.9, 3.3.2.10), encoded by EPHX2 or EPHX1.
- 11,12-EET + ATP + CoA + H+ + 2 H2O + NAD+ + O2 → 9,10-epoxy-(6Z,12Z)-octadecadienoic acid + acetyl-CoA + AMP + H2O2 + NADH + PPi in the system. HMR_1065 (EC 1.1.1.35, 1.3.3.6, 2.3.1.154, 2.3.1.16, 3.1.2.2, 4.2.1.17, 5.1.99.4, 6.2.1.-), encoded by ACAA1 or HSD17B10 or HADHA or ACOX3 or ACOT7 or ACOT8 or ACOT2 or ECHS1 or SLC27A1 or HSD17B4 or BAAT or HADHB or HADH or SLC27A2 or SLC27A3 or AASDH or ACOX1 or ACSF2 or SLC27A4 or ACAA2 or ACSF3 or ACOT4 or ACOT1 or AMACR or ENSG00000205794.
- 9,10-epoxy-(6Z,12Z)-octadecadienoic acid + ATP + CoA + 2 H2O + NAD+ + O2 → 7,8-epoxy-(4Z,10Z)-hexadecadienoic acid + acetyl-CoA + AMP + H+ + H2O2 + NADH + PPi in the system. HMR_1066 (EC 1.1.1.35, 1.3.3.6, 2.3.1.154, 2.3.1.16, 3.1.2.2, 4.2.1.17, 5.1.99.4, 6.2.1.-), encoded by ACAA1 or HSD17B10 or HADHA or ACOX3 or ACOT7 or ACOT8 or ACOT2 or ECHS1 or SLC27A1 or HSD17B4 or BAAT or HADHB or HADH or SLC27A2 or SLC27A3 or AASDH or ACOX1 or ACSF2 or SLC27A4 or ACAA2 or ACSF3 or ACOT4 or ACOT1 or AMACR or ENSG00000205794.
- 7,8-epoxy-(4Z,10Z)-hexadecadienoic acid + ATP + CoA + H+ + 2 H2O + NAD+ + O2 → 5,6-epoxy-(8Z)-tetradecenoic acid + acetyl-CoA + AMP + H2O2 + NADH + PPi in the system. HMR_1067 (EC 1.1.1.35, 1.3.3.6, 2.3.1.154, 2.3.1.16, 3.1.2.2, 4.2.1.17, 5.1.99.4, 6.2.1.-), encoded by ACAA1 or HSD17B10 or HADHA or ACOX3 or ACOT7 or ACOT8 or ACOT2 or ECHS1 or SLC27A1 or HSD17B4 or BAAT or HADHB or HADH or SLC27A2 or SLC27A3 or AASDH or ACOX1 or ACSF2 or SLC27A4 or ACAA2 or ACSF3 or ACOT4 or ACOT1 or AMACR or ENSG00000205794.
- arachidonate + FADH2 + O2 → 11,12-EET + FAD + H2O in the system. HMR_0951 (EC 1.14.14.1), encoded by CYP3A or CYP3A43 or CYP2D6 or CYP3A5 or CYP2C18 or CYP2E1 or CYP2J2 or CYP19A1 or CYP1B1 or CYP2C9 or CYP2C8 or CYP1A1 or CYP1A2 or CYP4B1 or CYP2U1 or CYP3A4 or CYP3A7 or CYP2C19 or CYP2S1 or CYP4F11 or CYP4Z1 or CYP4F12 or CYP4X1 or CYP4F8 or CYP2B6 or CYP2F1 or CYP2A13 or CYP2A7 or CYP2A6.
- arachidonate + H+ + NADPH + O2 → 14,15-EET + H2O + NADP+ in the system. HMR 0954 (EC 1.14.14.1), encoded by CYP3A or CYP3A43 or CYP2D6 or CYP3A5 or CYP2C18 or CYP2E1 or CYP2J2 or CYP19A1 or CYP1B1 or CYP2C9 or CYP2C8 or CYP1A1 or CYP1A2 or CYP4B1 or CYP2U1 or CYP3A4 or CYP3A7 or CYP2C19 or CYP2S1 or CYP4F11 or CYP4Z1 or CYP4F12 or CYP4X1 or CYP4F8 or CYP2B6 or CYP2F1 or CYP2A13 or CYP2A7 or CYP2A6.
- 14,15-EET + H2O → 14,15-DHET in the system. HMR_0957 (EC 3.3.2.9, 3.3.2.10), encoded by EPHX2 or EPHX1.
- 14,15-EET + ATP + CoA + H+ + 2 H2O + NAD+ + O2 → 12,13-epoxy-(6Z,9Z)-octadecadienoic acid + acetyl-CoA + AMP + H2O2 + NADH + PPi in the system. HMR_1068 (EC 1.1.1.35, 1.3.3.6, 2.3.1.154, 2.3.1.16, 3.1.2.2, 4.2.1.17, 5.1.99.4, 6.2.1.-), encoded by ACAA1 or HSD17B10 or HADHA or ACOX3 or ACOT7 or ACOT8 or ACOT2 or ECHS1 or SLC27A1 or HSD17B4 or BAAT or HADHB or HADH or SLC27A2 or SLC27A3 or AASDH or ACOX1 or ACSF2 or SLC27A4 or ACAA2 or ACSF3 or ACOT4 or ACOT1 or AMACR or ENSG00000205794.
- 12,13-epoxy-(6Z,9Z)-octadecadienoic acid + ATP + CoA + 2 H2O + NAD+ + O2 → 10,11-epoxy-(4Z,7Z)-hexadecadienoic acid + acetyl-CoA + AMP + H+ + H2O2 + NADH + PPi in the system. HMR_1069 (EC 1.1.1.35, 1.3.3.6, 2.3.1.154, 2.3.1.16, 3.1.2.2, 4.2.1.17, 5.1.99.4, 6.2.1.-), encoded by ACAA1 or HSD17B10 or HADHA or ACOX3 or ACOT7 or ACOT8 or ACOT2 or ECHS1 or SLC27A1 or HSD17B4 or BAAT or HADHB or HADH or SLC27A2 or SLC27A3 or AASDH or ACOX1 or ACSF2 or SLC27A4 or ACAA2 or ACSF3 or ACOT4 or ACOT1 or AMACR or ENSG00000205794.
- 10,11-epoxy-(4Z,7Z)-hexadecadienoic acid + ATP + CoA + H+ + 2 H2O + NAD+ + O2 → 8,9-epoxy-(5Z)-tetradecenoic acid + acetyl-CoA + AMP + H2O2 + NADH + PPi in the system. HMR_1070 (EC 1.1.1.35, 1.3.3.6, 2.3.1.154, 2.3.1.16, 3.1.2.2, 4.2.1.17, 5.1.99.4, 6.2.1.-), encoded by ACAA1 or HSD17B10 or HADHA or ACOX3 or ACOT7 or ACOT8 or ACOT2 or ECHS1 or SLC27A1 or HSD17B4 or BAAT or HADHB or HADH or SLC27A2 or SLC27A3 or AASDH or ACOX1 or ACSF2 or SLC27A4 or ACAA2 or ACSF3 or ACOT4 or ACOT1 or AMACR or ENSG00000205794.
- arachidonate + FADH2 + O2 → 14,15-EET + FAD + H2O in the system. HMR_0955 (EC 1.14.14.1), encoded by CYP3A or CYP3A43 or CYP2D6 or CYP3A5 or CYP2C18 or CYP2E1 or CYP2J2 or CYP19A1 or CYP1B1 or CYP2C9 or CYP2C8 or CYP1A1 or CYP1A2 or CYP4B1 or CYP2U1 or CYP3A4 or CYP3A7 or CYP2C19 or CYP2S1 or CYP4F11 or CYP4Z1 or CYP4F12 or CYP4X1 or CYP4F8 or CYP2B6 or CYP2F1 or CYP2A13 or CYP2A7 or CYP2A6.
- arachidonate + O2 → 5(S)-HPETE in the system. HMR_0958 (EC 1.13.11.34), encoded by ALOX5.
- 5(S)-HPETE → H2O + leukotriene A4 in the system. HMR_0959 (EC 1.13.11.34), encoded by ALOX5.
- arachidonate + O2 → 15(S)-HPETE in the system. HMR_0983 (EC 1.13.11.33), encoded by ALOX15 or ALOX15B.
- arachidonate + H+ + NADPH + O2 → 15(R)-HETE + H2O + NADP+ in the system. HMR_0995 (EC 1.14.99.1), encoded by PTGS2 or PTGS1.
- 15(R)-HETE + O2 → (5S,6S)-epoxy-(15R)-hydroxy-ETE + H2O in the system. HMR_0998 (EC 1.13.11.34), encoded by ALOX5.
- (5S,6S)-epoxy-(15R)-hydroxy-ETE + H2O ⇌ 15-epi-lipoxin A4 in the system. HMR_1002 (EC 3.3.2.10, 3.3.2.9), encoded by EPHX2 or EPHX1.
- (5S,6S)-epoxy-(15R)-hydroxy-ETE + H2O ⇌ 15-epi-lipoxin B4 in the system. HMR_1006 (EC 3.3.2.10, 3.3.2.9), encoded by EPHX2 or EPHX1.
- arachidonate + O2 → 12(S)-HPETE in the system. HMR_1029 (EC 1.13.11.31), encoded by ALOX12.
- 12(S)-HPETE ⇌ hepoxilin B3 in the system. HMR_1041 (EC 5.4.4.-), no gene assigned.
- H2O + hepoxilin B3 ⇌ trioxilin B3 in the system. HMR_1042, no gene assigned.
- 12(S)-HPETE ⇌ hepoxilin A3 in the system. HMR_1043 (EC 1.11.1.9), encoded by GPX7 or PRDX6 or GPX8 or GPX4 or GPX2 or GPX6 or GPX3 or GPX5 or GPX1.
- H2O + hepoxilin A3 ⇌ trioxilin A3 in the system. HMR_1055 (EC 3.3.2.10, 3.3.2.9), encoded by EPHX2 or EPHX1.
- H+ + hepoxilin A3 + NADPH + O2 → 20-OH-hepoxilin A3 + H2O + NADP+ in the system. HMR_1059 (EC 1.14.13.30), encoded by CYP4F11 or CYP4F22 or CYP4F2 or CYP4F8 or CYP4F3.
- arachidonate + O2 → 8(S)-HPETE in the system. HMR_1062 (EC 1.13.11.31), encoded by ALOX12.
- arachidonate + O2 → (11R)-HPETE in the system. HMR_1064 (EC 1.13.11.31), encoded by ALOX12.
- arachidonate + glycerol + 4 H+ → 2 H2O + noladin-ether in the system. HMR_1079 (EC 3.5.1.99), encoded by FAAH.

Genes: CYP3A, CYP3A43, CYP2D6, CYP3A5, CYP2C18, CYP2E1, CYP2J2, CYP19A1, CYP1B1, CYP2C9, CYP2C8, CYP1A1, CYP1A2, CYP4B1, CYP2U1, CYP3A4, CYP3A7, CYP2C19, CYP2S1, CYP4F11, CYP4Z1, CYP4F12, CYP4X1, CYP4F8, CYP2B6, CYP2F1, CYP2A13, CYP2A7, CYP2A6, CYP4A22, CYP4A11, EPHX2, EPHX1, ALOX5, GPX7, PRDX6, GPX8, GPX4, GPX2, GPX6, GPX3, GPX5, GPX1, ALOX12, CYP4F22, CYP4F2, CYP4F3, DHRS4, CBR1, CBR3, ALOX15, ALOX15B, PTGS2, PTGS1, MGST1, GSTO2, GSTP1, MGST2, GSTT2, GSTZ1, GSTT2B, GSTM1, GSTM5, GSTM3, MGST3, PTGES, GSTO1, HPGDS, GSTM4, GSTA4, GSTA3, GSTA5, ENSG00000184674, GSTK1, GSTM2, GSTA1, GSTA2, ACAA1, HSD17B10, HADHA, ACOX3, ACOT7, ACOT8, ACOT2, ECHS1, SLC27A1, HSD17B4, BAAT, HADHB, HADH, SLC27A2, SLC27A3, AASDH, ACOX1, ACSF2, SLC27A4, ACAA2, ACSF3, ACOT4, ACOT1, AMACR, ENSG00000205794, PTGR1, HSD17B12, TECRL, FAAH, ACOT6, PPT1, PPT2